Cysteine and methionine metabolism in Lactobacillus rhamnosus ATCC 8530
Subsystem of Path2Models BMID000000142550, a genome-scale metabolic model of Lactobacillus rhamnosus ATCC 8530. It holds 23 reactions and 24 genes.
The model assigns no subsystems; reactions are grouped by the KEGG pathway of their KEGG reaction, so a group may be only a fragment of its pathway. Arrows are two-way because the pipeline did not curate directions.

- ATP + L-aspartate(1-) ⇌ 4-phosphonato-L-aspartic acid(2-) + ADP in the intracellular. ATP:L-aspartate 4-phosphotransferase (EC 2.7.2.4), encoded by LRHK_112 or LRHK_2165. KEGG R00480.
- H(+) + 4-phosphonato-L-aspartic acid(2-) + NADPH ⇌ L-aspartate 4-semialdehyde + NADP(+) + phosphate in the intracellular. L-Aspartate-4-semialdehyde:NADP+ oxidoreductase (phosphorylating) (EC 1.2.1.11), encoded by LRHK_114. KEGG R02291.
- H(+) + NADH(2-) + L-aspartate 4-semialdehyde ⇌ L-homoserine zwitterion + NAD(+) in the intracellular. L-Homoserine:NAD+ oxidoreductase (EC 1.1.1.3), encoded by LRHK_2164. KEGG R01773.
- H(+) + L-aspartate 4-semialdehyde + NADPH ⇌ L-homoserine zwitterion + NADP(+) in the intracellular. L-homoserine:NADP+ oxidoreductase (EC 1.1.1.3), encoded by LRHK_2164. KEGG R01775.
- CoA + O-succinyl-L-homoserinate(1-) ⇌ L-homoserine zwitterion + succinyl-CoA(5-) in the intracellular. Succinyl-CoA:L-homoserine O-succinyltransferase (EC 2.3.1.46), encoded by LRHK_565. KEGG R01777.
- H(+) + NADH(2-) + 3-mercaptopyruvate ⇌ NAD(+) + 3-Mercaptolactate in the intracellular. 3-Mercaptolactate:NAD+ oxidoreductase (EC 1.1.1.27), encoded by LRHK_2547 or LRHK_2702 or LRHK_603. KEGG R03104.
- adenine + 5-S-methyl-5-thio-alpha-D-ribofuranose ⇌ 5'-S-methyl-5'-thioadenosine + H2O in the intracellular. Methylthioadenosine methylthioribohydrolase (EC 3.2.2.16, 3.2.2.9), encoded by LRHK_1291. KEGG R01401.
- H2O + L-cystathionine dizwitterion ⇌ homocysteine zwitterion + NH4(+) + pyruvate in the intracellular. L-cystathionine L-homocysteine-lyase (deaminating; pyruvate-forming) (EC 4.4.1.8), encoded by LRHK_2613 or LRHK_346 or LRHK_475 or LRHK_570 or LRHK_885. KEGG R01286.
- homocysteine zwitterion + 5-methyltetrahydropteroyltri-L-glutamate(4-) ⇌ tetrahydropteroyltri-L-glutamate(4-) + L-methionine zwitterion in the intracellular. 5-Methyltetrahydropteroyltri-L-glutamate:L-homocysteine S-methyltransferase (EC 2.1.1.14), encoded by LRHK_594. KEGG R04405.
- 4-methylthio-2-oxobutanoate + L-glutamate ⇌ 2-oxoglutarate + L-methionine zwitterion in the intracellular. R07396 (EC 2.6.1.2, 2.6.1.42, 2.6.1.5, 2.6.1.57, 2.6.1.6, 2.6.1.73), encoded by LRHK_3012. KEGG R07396.
- H2O + ATP + L-methionine zwitterion ⇌ diphosphate(3-) + S-adenosyl-L-methionine + phosphate in the intracellular. ATP:L-methionine S-adenosyltransferase (EC 2.5.1.6), encoded by LRHK_867. KEGG R00177.
- H(+) + a DNA 5-methylcytosine + S-adenosyl-L-homocysteine ⇌ DNA-Cytosines + S-adenosyl-L-methionine in the intracellular. S-Adenosyl-L-methionine:DNA (cytosine-5-)-methyltransferase (EC 2.1.1.37), encoded by LRHK_1240. KEGG R04858.
- H(+) + S-adenosyl-L-homocysteine + L-methionine zwitterion ⇌ homocysteine zwitterion + S-adenosyl-L-methionine in the intracellular. S-Adenosyl-L-methionine:L-homocysteine S-methyltransferase (EC 2.1.1.-, 2.1.1.10), encoded by LRHK_594. KEGG R00650.
- homocysteine zwitterion + (S)-4,5-dihydroxypentane-2,3-dione ⇌ S-(5-deoxy-D-ribos-5-yl)-L-homocysteine zwitterion in the intracellular. S-(5-deoxy-D-ribos-5-yl)-L-homocysteine homocysteine-lyase [(4S)-4,5-dihydroxypentan-2,3-dione-forming] (EC 4.4.1.21), encoded by LRHK_746. KEGG R01291.
- adenine + S-(5-deoxy-D-ribos-5-yl)-L-homocysteine zwitterion ⇌ S-adenosyl-L-homocysteine + H2O in the intracellular. S-Adenosyl-L-homocysteine homocysteinylribohydrolase (EC 3.2.2.9), encoded by LRHK_1291. KEGG R00194.
- L-methionine zwitterion + (6S)-5,6,7,8-tetrahydrofolate ⇌ homocysteine zwitterion + 5-methyltetrahydrofolate(2-) in the intracellular. 5-Methyltetrahydrofolate:L-homocysteine S-methyltransferase (EC 2.1.1.13, 2.1.1.14), encoded by LRHK_594. KEGG R00946.
- homocysteine zwitterion + betaine ⇌ N,N-dimethylglycine zwitterion + L-methionine zwitterion in the intracellular. Trimethylaminoacetate:L-homosysteine S-methyltransferase (EC 2.1.1.5), encoded by LRHK_594. KEGG R02821.
- H2O + dioxygen + L-methionine zwitterion ⇌ NH4(+) + hydrogen peroxide + 4-methylthio-2-oxobutanoate in the intracellular. L-Methionine:oxygen oxidoreductase (deaminating) (EC 1.4.3.2), encoded by LRHK_3012. KEGG R00648.
- H2O + L-cystine zwitterion ⇌ NH4(+) + pyruvate + 3-disulfanyl-L-alanine zwitterion in the intracellular. L-Cystine L-Cysteine-lyase (deaminating) (EC 4.4.1.1, 4.4.1.8), encoded by LRHK_2613 or LRHK_346 or LRHK_475 or LRHK_570 or LRHK_885. KEGG R02408.
- H2O + L-cysteine zwitterion ⇌ H(+) + NH4(+) + pyruvate + hydrogen sulfide in the intracellular. L-Cysteine hydrogen-sulfide-lyase (deaminating; pyruvate-forming) (EC 4.1.99.1, 4.4.1.1, 4.4.1.8), encoded by LRHK_2613 or LRHK_346 or LRHK_475 or LRHK_570 or LRHK_885. KEGG R00782.
- acetate + L-cysteine zwitterion ⇌ O-acetyl-L-serine zwitterion + hydrogen sulfide in the intracellular. O3-acetyl-L-serine:hydrogen-sulfide 2-amino-2-carboxyethyltransferase (EC 2.5.1.47, 2.5.1.49, 2.5.1.65, 4.2.99.8), encoded by LRHK_2614 or LRHK_566. KEGG R00897.
- CoA + O-acetyl-L-serine zwitterion ⇌ acetyl-CoA(4-) + L-serine in the intracellular. acetyl-CoA:L-serine O-acetyltransferase (EC 2.3.1.30), encoded by LRHK_2612. KEGG R00586.
- 2-aminoacrylic acid + H2O ⇌ L-serine in the intracellular. L-Serine hydro-lyase (EC 4.3.1.17), encoded by LRHK_1209 or LRHK_1210. KEGG R00590.